# Cardiolipin Biosynthesis CL(11:0/13:0/18:0/i-19:0) (SMP0665506)

Organism: Rattus norvegicus
Category: Metabolite Pathway / Metabolic
Propagated by homology from SMP0224994

## Summary
Cardiolipin (CL) is an important component of the inner mitochondrial membrane where it constitutes about 20% of the total lipid composition. It is essential for the optimal function of numerous enzymes that are involved in mitochondrial energy metabolism (Wikipedia). Cardiolipin biosynthesis occurs mainly in the mitochondria, but there also exists an alternative synthesis route for CDP-diacylglycerol that takes place in the endoplasmic reticulum. This second route may supplement this pathway. All membrane-localized enzymes are coloured dark green in the image. First, dihydroxyacetone phosphate (or glycerone phosphate) from glycolysis is used by the cytosolic enzyme glycerol-3-phosphate dehydrogenase [NAD(+)] to synthesize sn-glycerol 3-phosphate. Second, the mitochondrial outer membrane enzyme glycerol-3-phosphate acyltransferase esterifies an acyl-group to the sn-1 position of sn-glycerol 3-phosphate to form 1-acyl-sn-glycerol 3-phosphate (lysophosphatidic acid or LPA). Third, the enzyme 1-acyl-sn-glycerol-3-phosphate acyltransferase converts LPA into phosphatidic acid (PA or 1,2-diacyl-sn-glycerol 3-phosphate) by esterifying an acyl-group to the sn-2 position of the glycerol backbone. PA is then transferred to the inner mitochondrial membrane to continue cardiolipin synthesis. Fourth, magnesium-dependent phosphatidate cytidylyltransferase catalyzes the conversion of PA into CDP-diacylglycerol. Fifth, CDP-diacylglycerol--glycerol-3-phosphate 3-phosphatidyltransferase synthesizes phosphatidylglycerophosphate (PGP). Sixth, phosphatidylglycerophosphatase and protein-tyrosine phosphatase dephosphorylates PGP to form phosphatidylglycerol (PG). Last, cardiolipin synthase catalyzes the synthesis of cardiolipin by transferring a phosphatidyl group from a second CDP-diacylglycerol to PG. It requires a divalent metal cation cofactor.

## References
PMID 15057822, PMID 22673903, PMID 15489334, PMID 15632090